AGORA2 Escherichia coli TA007: CoA synthesis
Organism: Escherichia coli TA007
12 reactions and 10 genes.

reaction | equation | compartment | EC | gene rule | PMID
3-methyl-2-oxobutanoate hydroxymethyltransferase | 3-methyl-2-oxobutanoate + H2O + 5,10-Methylenetetrahydrofolate → 2-Dehydropantoate + 5,6,7,8-Tetrahydrofolate | cytosol | 2.1.2.11 | 656429.3.3437.peg | -
2-dehydropantoate 2-reductase | 2-Dehydropantoate + H+ + NADPH → NADP+ + (R)-Pantoate | cytosol | 1.1.1.169 | 656429.3.1795.peg | -
pantothenate synthase | beta-alanine + ATP + (R)-Pantoate → AMP + H+ + (R)-Pantothenate + Diphosphate | cytosol | 6.3.2.1 | 656429.3.3436.peg | -
Pantothenate Kinase | ATP + (R)-Pantothenate → D-4-Phosphopantothenate + ADP + H+ | cytosol | 2.7.1.33 | 656429.3.5087_7.peg | -
Phosphopantothenate-Cysteine Ligase | D-4-Phosphopantothenate + ATP + L-cysteine → N-((R)-4-Phosphopantothenoyl)-L-cysteine + AMP + H+ + Diphosphate | cytosol | 6.3.2.-, 6.3.2.5 | ERHG_RS10970 | -
Phosphopantothenoylcysteine Decarboxylase | N-((R)-4-Phosphopantothenoyl)-L-cysteine + H+ → CO2 + Pantetheine 4-phosphate | cytosol | 4.1.1.36 | 656429.3.2856.peg | -
Phosphopantetheine Adenylyltransferase (Ec 2.7.7.3) | ATP + H+ + Pantetheine 4-phosphate → Dephospho-CoA + Diphosphate | cytosol | - | 656429.3.2851_15.peg | -
Dephospho Coenzyme A Kinase | ATP + Dephospho-CoA → ADP + CoA + H+ | cytosol | 2.7.1.24 | 656429.3.3404_12.peg | -
ATP:Pantothenate 4-Phosphotransferase | ATP + pantetheine ⇌ ADP + H+ + Pantetheine 4-phosphate | cytosol | 2.7.1.33 | 656429.3.5087_7.peg | -
(R)-4-Phosphopantothenate:L-Cysteine Ligase Ec:6.3.2.5 | D-4-Phosphopantothenate + CTP + L-cysteine → N-((R)-4-Phosphopantothenoyl)-L-cysteine + CMP + H+ + Diphosphate | cytosol | 6.3.2.5 | 656429.3.2856.peg | -
acyl-carrier protein synthase | apoprotein + CoA → acyl carrier protein + H+ + adenosine 3,5-bismonophosphate(4-) | cytosol | 2.7.8.7 | ERHG_RS10235 | -
[acyl-carrier-protein] phosphodiesterase | acyl carrier protein + H2O → apoprotein + H+ + Pantetheine 4-phosphate | cytosol | 3.1.4.14 | ERHG_RS15710 | -

Genes: ERHG_RS10235, ERHG_RS15710, 656429.3.3404_12.peg, 656429.3.1795.peg, 656429.3.3437.peg, 656429.3.3436.peg, 656429.3.5087_7.peg, 656429.3.2856.peg, ERHG_RS10970, 656429.3.2851_15.peg